One subsystem of KBase model GCF_000695235.1, a genome-scale metabolic model of Streptomyces noursei: 6 reactions and 8 genes.
The model file names no subsystems; reactions are grouped by the subsystem or pathway that their identifiers have in BiGG, VMH, KEGG or MetaCyc, so a group may be only a fragment of its pathway.

- H2O + 3-Hydroxy-L-kynurenine => L-Alanine + H+ + 3-Hydroxyanthranilate in the cytosol. 3-Hydroxy-L-kynurenine hydrolase (EC 3.7.1.3), encoded by DC74_RS19855.
- L-Tryptophan + H+ => CO2 + Tryptamine in the cytosol. L-Tryptophan decarboxy-lyase (EC 4.1.1.105, 4.1.1.28), encoded by DC74_RS09005 and DC74_RS06625 and DC74_RS00740.
- H2O + L-Tryptophan => NH3 + Pyruvate + indol in the cytosol. L-tryptophan indole-lyase (deaminating; pyruvate-forming) (EC 4.1.99.1), encoded by DC74_RS03465.
- H+ + Indolepyruvate => CO2 + Indoleacetaldehyde in the cytosol. 3-(indol-3-yl)pyruvate carboxy-lyase [(2-indol-3-yl)acetaldehyde-forming] (EC 4.1.1.43, 4.1.1.74), encoded by DC74_RS09005 and DC74_RS06625 and DC74_RS00740.
- H2O + Indole-3-acetamide => NH3 + Indoleacetate in the cytosol. Indole-3-acetamide amidohydrolase (EC 3.5.1.4), encoded by DC74_RS06665 or DC74_RS37160.
- O2 + L-Tryptophan => N-Formylkynurenine in the cytosol. L-tryptophan:oxygen 2,3-oxidoreductase (decyclizing) (EC 1.13.11.11, 1.13.11.52), encoded by DC74_RS19860.

Subsystem: Tryptophan metabolism